Ubiquinone and other terpenoid-quinone biosynthesis in Salmonella enterica subsp enterica serovar Agona str 14 E 05
Subsystem of AGORA2 Salmonella enterica subsp enterica serovar Agona str 14 E 05, a genome-scale metabolic model of Salmonella enterica subsp enterica serovar Agona str 14 E 05, version 2.01. It holds 24 reactions and 18 genes.

- 2-Octaprenyl-3-methyl-6-methoxy-1,4-benzoquinone + NADPH + O2 => H2O + NADP+ + 2-Octaprenyl-3-methyl-5-hydroxy-6-methoxy-1,4-benzoquinone in the cytosol. oxidoreductase (EC 1.14.13.-), encoded by 1265659.3.410_16.peg. MetaNetX MNXR60025.
- S-Adenosyl-L-methionine + 2-Octaprenyl-3-methyl-5-hydroxy-6-methoxy-1,4-benzoquinone <=> S-Adenosyl-L-homocysteine + Ubiquinone-8 in the cytosol. 3-demethylubiquinone-9 3-o-methyltransferase (EC 2.1.1.64), encoded by 1265659.3.1949_11.peg or 1265659.3.1949_11.peg or 1265659.3.2125_11.peg or 1265659.3.2125_11.peg. MetaNetX MNXR85363.
- 2-Demethylmenaquinone 8 + S-Adenosyl-L-methionine <=> S-Adenosyl-L-homocysteine + H+ + Menaquinone 8 in the cytosol. S-adenosylmethione:2-demthylmenaquinone methyltransferase (menaquinone 8), encoded by 1265659.3.4172.peg. MetaNetX MNXR68360.
- 2-Demethylmenaquinol 8 + S-Adenosyl-L-methionine => S-Adenosyl-L-homocysteine + H+ + Menaquinol 8 in the cytosol. S-adenosylmethione:2-demthylmenaquinole methyltransferase (menaquinone 8) (EC 2.1.1.163), no gene assigned. MetaNetX MNXR710.
- chorismate => 4-hydroxybenzoate + Pyruvate in the cytosol. Chorismate pyruvate lyase (EC 4.1.3.40), encoded by 1265659.3.2446_1.peg. MetaNetX MNXR1161.
- 4-hydroxybenzoate + all-trans-Octaprenyl diphosphate => 3-Octaprenyl-4-hydroxybenzoate + Diphosphate in the cytosol. Hydroxybenzoate octaprenyltransferase (EC 2.5.1.39), encoded by 1265659.3.2445_4.peg. MetaNetX MNXR55621.
- 3-Octaprenyl-4-hydroxybenzoate + H+ => 2-Octaprenylphenol + CO2 in the cytosol. Octaprenyl-hydroxybenzoate decarboxylase (EC 4.1.1.-), encoded by 1265659.3.4164_6.peg. MetaNetX MNXR3978.
- 2-Octaprenylphenol + H+ + NADPH + O2 => 2-Octaprenyl-6-hydroxyphenol + H2O + NADP+ in the cytosol. R04987 (EC 1.14.13.-), encoded by 1265659.3.679.peg. MetaNetX MNXR15867.
- 2-Octaprenyl-6-hydroxyphenol + S-Adenosyl-L-methionine => 2-Octaprenyl-6-methoxyphenol + S-Adenosyl-L-homocysteine + H+ in the cytosol. 2-octaprenyl-6-hydroxyphenol methylase (EC 2.1.1.222, 2.1.1.64), encoded by 1265659.3.1949_11.peg or 1265659.3.1949_11.peg or 1265659.3.2125_11.peg or 1265659.3.2125_11.peg. MetaNetX MNXR3953.
- 2-Octaprenyl-6-methoxyphenol + O2 => 2-Octaprenyl-6-methoxy-1,4-benzoquinone + H2O in the cytosol. 2-octaprenyl-6-methoxyphenol hydroxylase (EC 1.14.13.-), encoded by 1265659.3.681.peg. MetaNetX MNXR80794.
- 2-Octaprenyl-6-methoxyphenol + 2 ATP + 3 H2O + NAD+ => 2-Octaprenyl-6-methoxy-1,4-benzoquinol + 2 ADP + 3 H+ + NADH + 2 phosphate in the cytosol. 2-octaprenyl-6-methoxyphenol hydroxylase (anaerobic) (EC 1.14.13.-), no gene assigned.
- 2-Octaprenyl-6-methoxy-1,4-benzoquinol + S-Adenosyl-L-methionine => 2-Octaprenyl-3-methyl-6-methoxy- 1,4-benzoquinol + S-Adenosyl-L-homocysteine + H+ in the cytosol. 2-Octaprenyl-6-methoxy-benzoquinol methylase (EC 2.1.1.201), no gene assigned. MetaNetX MNXR69584.
- 2-Octaprenyl-3-methyl-6-methoxy- 1,4-benzoquinol + 2 ATP + 3 H2O + NAD+ => 2-Octaprenyl-3-methyl-5-hydroxy-6-methoxy-1,4-benzoquinol + 2 ADP + 3 H+ + NADH + 2 phosphate in the cytosol. 2-Octaprenyl-3-methyl-6-methoxy-1,4-benzoquinol hydroxylase (anaerobic) (EC 1.14.13.-), no gene assigned. MetaNetX MNXR69587.
- 2-Octaprenyl-3-methyl-5-hydroxy-6-methoxy-1,4-benzoquinol + S-Adenosyl-L-methionine => S-Adenosyl-L-homocysteine + H+ + Ubiquinol-8 in the cytosol. 3-Dimethylubiquinonol 3-methyltransferase (EC 2.1.1.64), no gene assigned. MetaNetX MNXR1632.
- 2-Octaprenylphenol + 2 ATP + 3 H2O + NAD+ => 2-Octaprenyl-6-hydroxyphenol + 2 ADP + 3 H+ + NADH + 2 phosphate in the cytosol. 2-Octaprenylphenol hydroxylase (anaerobic), no gene assigned. MetaNetX MNXR3981.
- chorismate <=> Isochorismate in the cytosol. isochorismate synthase (EC 5.4.99.6), encoded by 1265659.3.213.peg. MetaNetX MNXR3070.
- 2-Oxoglutarate + H+ + Isochorismate => 2-Succinyl-5-enolpyruvyl-6-hydroxy-3-cyclohexene-1-carboxylate + CO2 in the cytosol. 2-succinyl-5-enolpyruvyl-6-hydroxy-3-cyclohexene-1-carboxylic-acid synthase (EC 2.2.1.9), encoded by 1265659.3.212.peg. MetaNetX MNXR57284.
- 2-Succinyl-5-enolpyruvyl-6-hydroxy-3-cyclohexene-1-carboxylate => 2-Succinyl-6-hydroxy-2,4-cyclohexadiene-1-carboxylate + Pyruvate in the cytosol. 2-succinyl-6-hydroxy-2,4-cyclohexadiene-1-carboxylate synthase (EC 4.2.99.20), encoded by 1265659.3.211.peg. MetaNetX MNXR57288.
- 2-Succinyl-6-hydroxy-2,4-cyclohexadiene-1-carboxylate => H2O + o-Succinylbenzoate in the cytosol. O-succinylbenzoate-CoA synthase (EC 4.2.1.-), encoded by 1265659.3.209.peg. MetaNetX MNXR4945.
- ATP + CoA + o-Succinylbenzoate => AMP + Diphosphate + O-Succinylbenzoyl-CoA in the cytosol. o-succinylbenzoate-CoA ligase (EC 6.2.1.26), encoded by 1265659.3.208.peg. MetaNetX MNXR4944.
- H+ + O-Succinylbenzoyl-CoA => 1,4-Dihydroxy-2-naphthoyl-CoA + H2O in the cytosol. 1,4-dihydroxy-2-naphthoyl-CoA synthase, encoded by SA14_RS07910.
- 1,4-Dihydroxy-2-naphthoyl-CoA + H2O => CoA + 1,4-Dihydroxy-2-naphthoate + H+ in the cytosol. 1,4-dihydroxy-2-naphthoyl-CoA hydrolase, encoded by 1265659.3.1104.peg.
- 1,4-Dihydroxy-2-naphthoate + all-trans-Octaprenyl diphosphate => 2-Demethylmenaquinone 8 + CO2 + H+ + Diphosphate in the cytosol. 1,4-dihydroxy-2-naphthoate octaprenyltransferase, encoded by 1265659.3.4111.peg.
- O-Succinylbenzoyl-CoA => CoA + 1,4-Dihydroxy-2-naphthoate in the cytosol. naphthoate synthase (EC 4.1.3.36), encoded by 1265659.3.210.peg. MetaNetX MNXR3857.